# D-Amino acid metabolism - Chlamydia trachomatis L2b/LST
KEGG pathway ctrl00470
Organism: Chlamydia trachomatis L2b/LST (Prokaryotes > Bacteria > Chlamydiota > Chlamydia)
Genes are placed on KEGG's reference pathway by orthology. The organism may not use every step.
Class: Metabolism > Metabolism of other amino acids

Reactions
D-Alanine => D-Alanyl-D-alanine. ATP + 2 D-Alanine <=> ADP + Orthophosphate + D-Alanyl-D-alanine (R01150, EC 6.3.2.4). Catalysed by D-alanine-D-alanine ligase: L2BLST_00810.
D-Glutamate => UDP-N-acetylmuramoyl-L-alanyl-D-glutamate. ATP + UDP-N-acetylmuramoyl-L-alanine + D-Glutamate <=> ADP + Orthophosphate + UDP-N-acetylmuramoyl-L-alanyl-D-glutamate (R02783, EC 6.3.2.9). Catalysed by UDP-N-acetylmuramoylalanine--D-glutamate ligase: L2BLST_00806.
LL-2,6-Diaminoheptanedioate <=> meso-2,6-Diaminoheptanedioate (R02735, EC 5.1.1.7). Catalysed by diaminopimelate epimerase: L2BLST_00448.
